EMBL GEMs Mycoplasma bovoculi M165 69: Alternate Carbon Metabolism
Organism: Mycoplasma bovoculi M165 69
26 reactions and 11 genes.
The model file names no subsystems; reactions are grouped by the subsystem or pathway that their identifiers have in BiGG, VMH, KEGG or MetaCyc, so a group may be only a fragment of its pathway.

reaction | equation | compartment | EC | gene rule | PMID
A5PISO: Arabinose-5-phosphate isomerase | D-Ribulose 5-phosphate ⇌ D-Arabinose 5-phosphate | cytosol | 5.3.1.13 | - | -
CYTDH: Cytidine hydrolase | Cytidine + H2O → Cytosine + D-Ribose | cytosol | 3.2.2.8 | - | -
RBK: Ribokinase | ATP + D-Ribose → ADP + H+ + Alpha-D-Ribose 5-phosphate | cytosol | 2.7.1.15 | - | -
PPM: Phosphopentomutase | Alpha-D-Ribose 1-phosphate ⇌ Alpha-D-Ribose 5-phosphate | cytosol | 5.4.2, 5.4.2.2, 5.4.2.7 | WP_022934685.1 | -
R5PP: Ribose 5-phosphate phosphatase | H2O + Alpha-D-Ribose 5-phosphate → Phosphate + D-Ribose | cytosol | - | WP_022934877.1 or WP_022935512.1 | -
FAO4: Fatty acid oxidation (Butanoyl-CoA ) | Butanoyl-CoA + FAD + H2O + NAD+ → Acetoacetyl-CoA + FADH2 + H+ + NADH | cytosol | - | - | -
G6PDA: Glucosamine-6-phosphate deaminase | D-Glucosamine 6-phosphate + H2O → D-Fructose 6-phosphate + Ammonium | cytosol | 3.5.99.6 | - | -
F6PP: D-fructose 6-phosphate phosphatase | D-Fructose 6-phosphate + H2O → D-Fructose + Phosphate | cytosol | - | WP_022934877.1 or WP_022935512.1 | -
HEX7: Hexokinase (D-fructose:ATP) | ATP + D-Fructose → ADP + D-Fructose 6-phosphate + H+ | cytosol | 2.7.1.4 | - | -
MAN6PI: Mannose-6-phosphate isomerase | D-Mannose 6-phosphate ⇌ D-Fructose 6-phosphate | cytosol | 5.3.1.8 | WP_022935444.1 | -
GLTPD: Galactitol-1-phosphate dehydrogenase | Galactitol 1-phosphate + NAD+ ⇌ H+ + NADH + D-Tagatose 6-phosphate | cytosol | 1.1.1.251, 1.1.1. | - | -
PFK_2: Phosphofructokinase | ATP + D-Tagatose 6-phosphate → ADP + H+ + D-Tagatose 1,6-biphosphate | cytosol | 2.7.1.56 | WP_022935004.1 | -
TGBPA: Tagatose-bisphosphate aldolase | D-Tagatose 1,6-biphosphate ⇌ Dihydroxyacetone phosphate + Glyceraldehyde 3-phosphate | cytosol | 4.1.2.40 | - | -
MMM: Methylmalonyl-CoA mutase | Succinyl-CoA → (S)-Methylmalonyl-CoA | cytosol | - | - | -
PMANM: Phosphomannomutase | D-Mannose 1-phosphate ⇌ D-Mannose 6-phosphate | cytosol | 5.4.2.8 | WP_022935143.1 | -
MN6PP: Mannose 6-phosphate phosphatase | H2O + D-Mannose 6-phosphate → D-Mannose + Phosphate | cytosol | - | WP_022934877.1 or WP_022935512.1 | -
HEX4: Hexokinase (D-mannose:ATP) | ATP + D-Mannose → ADP + H+ + D-Mannose 6-phosphate | cytosol | 2.7.1.7 | - | -
PPM2: Phosphopentomutase 2 (deoxyribose) | 2-Deoxy-D-ribose 1-phosphate ⇌ 2-Deoxy-D-ribose 5-phosphate | cytosol | 5.4.2.7 | WP_022934685.1 | -
DRPA: Deoxyribose-phosphate aldolase | 2-Deoxy-D-ribose 5-phosphate → Acetaldehyde + Glyceraldehyde 3-phosphate | cytosol | 4.1.2.4 | WP_022934758.1 | -
UGLT: UDPglucose--hexose-1-phosphate uridylyltransferase | Alpha-D-Galactose 1-phosphate + UDPglucose ⇌ D-Glucose 1-phosphate + UDPgalactose | cytosol | 2.7.7.12 | - | -
PGMT: Phosphoglucomutase | D-Glucose 1-phosphate ⇌ D-Glucose 6-phosphate | cytosol | 5.4.2.5 | WP_022935425.1 | -
ACCOAL: Acetate-CoA ligase (ADP-forming) | ATP + CoA + Propionate (n-C3:0) → ADP + Phosphate + Propanoyl-CoA | cytosol | 6.2.1.13 | - | -
PTA2: Phosphate acetyltransferase | Phosphate + Propanoyl-CoA → CoA + Propanoyl phosphate | cytosol | 2.3.1.8 | WP_022935013.1 | -
PPAKr: Propionate kinase | ADP + Propanoyl phosphate ⇌ ATP + Propionate (n-C3:0) | cytosol | 2.7.2.15 | WP_022935014.1 | -
G3PT: Glycerol-3-phosphatase | Glycerol 3-phosphate + H2O → Glycerol + Phosphate | cytosol | 3.1.3.21 | WP_022934877.1 or WP_022935512.1 | -
GLYK: Glycerol kinase | ATP + Glycerol → ADP + Glycerol 3-phosphate + H+ | cytosol | 2.7.1.30 | WP_022935106.1 | -